modelKMX_HSA (edkerk/pcSecYeastSpecies): Reactions with no subsystem (part 86 of 112)
Organism: an organism or community that the file does not name
17131 reactions and 738 genes.

- 957 ATP + 1914 H2O + 957 GTP + 20 Val-tRNA(Val) + 25 Ile-tRNA(Ile) + 51 Leu-tRNA(Leu) + 9 Trp-tRNA(Trp) + 15 Met-tRNA(Met) + 10 Cys-tRNA(Cys) + 8 His-tRNA(His) + 17 Tyr-tRNA(Tyr) + 20 Ala-tRNA(Ala) + 19 Asn-tRNA(Asn) + 24 Gln-tRNA(Gln) + 32 Gly-tRNA(Gly) + 34 Lys-tRNA(Lys) + 24 Phe-tRNA(Phe) + 24 Pro-tRNA(Pro) + 44 Ser-tRNA(Ser) + 26 Thr-tRNA(Thr) + 35 Asp-tRNA(Asp) + 17 s_0428 + 24 s_0748 → 1914 H+ + 957 ADP + 1914 phosphate + 957 GDP + 20 tRNA(Val), cytoplasmic + 25 tRNA(Ile), cytoplasmic + 51 tRNA(Leu), cytoplasmic + 9 tRNA(Trp), cytoplasmic + 15 tRNA(Met), cytoplasmic + 10 tRNA(Cys), cytoplasmic + 8 tRNA(His), cytoplasmic + 17 tRNA(Tyr), cytoplasmic + 20 tRNA(Ala), cytoplasmic + 19 tRNA(Asn), cytoplasmic + 24 tRNA(Gln), cytoplasmic + 32 tRNA(Gly), cytoplasmic + 34 tRNA(Lys), cytoplasmic + 24 tRNA(Phe), cytoplasmic + 24 tRNA(Pro), cytoplasmic + 44 tRNA(Ser), cytoplasmic + 26 tRNA(Thr), cytoplasmic + 35 tRNA(Asp), cytoplasmic + KLMA 50151 peptide + 17 s_1583 + 24 s_1591 in the cytoplasm. r_KLMA_50151_peptide_translation, no gene assigned.
- 1571 ATP + 3142 H2O + 1571 GTP + 50 Val-tRNA(Val) + 55 Ile-tRNA(Ile) + 55 Leu-tRNA(Leu) + 9 Trp-tRNA(Trp) + 18 Met-tRNA(Met) + 11 Cys-tRNA(Cys) + 22 His-tRNA(His) + 14 Tyr-tRNA(Tyr) + 67 Ala-tRNA(Ala) + 21 Asn-tRNA(Asn) + 28 Gln-tRNA(Gln) + 61 Gly-tRNA(Gly) + 58 Lys-tRNA(Lys) + 32 Phe-tRNA(Phe) + 44 Pro-tRNA(Pro) + 50 Ser-tRNA(Ser) + 45 Thr-tRNA(Thr) + 58 Asp-tRNA(Asp) + 32 s_0428 + 55 s_0748 → 3142 H+ + 1571 ADP + 3142 phosphate + 1571 GDP + 50 tRNA(Val), cytoplasmic + 55 tRNA(Ile), cytoplasmic + 55 tRNA(Leu), cytoplasmic + 9 tRNA(Trp), cytoplasmic + 18 tRNA(Met), cytoplasmic + 11 tRNA(Cys), cytoplasmic + 22 tRNA(His), cytoplasmic + 14 tRNA(Tyr), cytoplasmic + 67 tRNA(Ala), cytoplasmic + 21 tRNA(Asn), cytoplasmic + 28 tRNA(Gln), cytoplasmic + 61 tRNA(Gly), cytoplasmic + 58 tRNA(Lys), cytoplasmic + 32 tRNA(Phe), cytoplasmic + 44 tRNA(Pro), cytoplasmic + 50 tRNA(Ser), cytoplasmic + 45 tRNA(Thr), cytoplasmic + 58 tRNA(Asp), cytoplasmic + KLMA 50154 peptide + 32 s_1583 + 55 s_1591 in the cytoplasm. r_KLMA_50154_peptide_translation, no gene assigned.
- 1179 ATP + 2358 H2O + 1179 GTP + 60 Val-tRNA(Val) + 30 Ile-tRNA(Ile) + 51 Leu-tRNA(Leu) + Trp-tRNA(Trp) + 9 Met-tRNA(Met) + 8 Cys-tRNA(Cys) + 14 His-tRNA(His) + 12 Tyr-tRNA(Tyr) + 51 Ala-tRNA(Ala) + 24 Asn-tRNA(Asn) + 12 Gln-tRNA(Gln) + 55 Gly-tRNA(Gly) + 48 Lys-tRNA(Lys) + 26 Phe-tRNA(Phe) + 20 Pro-tRNA(Pro) + 43 Ser-tRNA(Ser) + 28 Thr-tRNA(Thr) + 38 Asp-tRNA(Asp) + 16 s_0428 + 43 s_0748 → 2358 H+ + 1179 ADP + 2358 phosphate + 1179 GDP + 60 tRNA(Val), cytoplasmic + 30 tRNA(Ile), cytoplasmic + 51 tRNA(Leu), cytoplasmic + tRNA(Trp), cytoplasmic + 9 tRNA(Met), cytoplasmic + 8 tRNA(Cys), cytoplasmic + 14 tRNA(His), cytoplasmic + 12 tRNA(Tyr), cytoplasmic + 51 tRNA(Ala), cytoplasmic + 24 tRNA(Asn), cytoplasmic + 12 tRNA(Gln), cytoplasmic + 55 tRNA(Gly), cytoplasmic + 48 tRNA(Lys), cytoplasmic + 26 tRNA(Phe), cytoplasmic + 20 tRNA(Pro), cytoplasmic + 43 tRNA(Ser), cytoplasmic + 28 tRNA(Thr), cytoplasmic + 38 tRNA(Asp), cytoplasmic + KLMA 50161 peptide + 16 s_1583 + 43 s_1591 in the cytoplasm. r_KLMA_50161_peptide_translation, no gene assigned.
- 2961 ATP + 5922 H2O + 2961 GTP + 85 Val-tRNA(Val) + 98 Ile-tRNA(Ile) + 154 Leu-tRNA(Leu) + 14 Trp-tRNA(Trp) + 27 Met-tRNA(Met) + 11 Cys-tRNA(Cys) + 32 His-tRNA(His) + 49 Tyr-tRNA(Tyr) + 56 Ala-tRNA(Ala) + 102 Asn-tRNA(Asn) + 54 Gln-tRNA(Gln) + 80 Gly-tRNA(Gly) + 82 Lys-tRNA(Lys) + 71 Phe-tRNA(Phe) + 66 Pro-tRNA(Pro) + 164 Ser-tRNA(Ser) + 97 Thr-tRNA(Thr) + 75 Asp-tRNA(Asp) + 78 s_0428 + 85 s_0748 → 5922 H+ + 2961 ADP + 5922 phosphate + 2961 GDP + 85 tRNA(Val), cytoplasmic + 98 tRNA(Ile), cytoplasmic + 154 tRNA(Leu), cytoplasmic + 14 tRNA(Trp), cytoplasmic + 27 tRNA(Met), cytoplasmic + 11 tRNA(Cys), cytoplasmic + 32 tRNA(His), cytoplasmic + 49 tRNA(Tyr), cytoplasmic + 56 tRNA(Ala), cytoplasmic + 102 tRNA(Asn), cytoplasmic + 54 tRNA(Gln), cytoplasmic + 80 tRNA(Gly), cytoplasmic + 82 tRNA(Lys), cytoplasmic + 71 tRNA(Phe), cytoplasmic + 66 tRNA(Pro), cytoplasmic + 164 tRNA(Ser), cytoplasmic + 97 tRNA(Thr), cytoplasmic + 75 tRNA(Asp), cytoplasmic + KLMA 50177 peptide + 78 s_1583 + 85 s_1591 in the cytoplasm. r_KLMA_50177_peptide_translation, no gene assigned.
- 877 ATP + 1754 H2O + 877 GTP + 30 Val-tRNA(Val) + 30 Ile-tRNA(Ile) + 44 Leu-tRNA(Leu) + 3 Trp-tRNA(Trp) + 6 Met-tRNA(Met) + 10 Cys-tRNA(Cys) + 14 His-tRNA(His) + 12 Tyr-tRNA(Tyr) + 39 Ala-tRNA(Ala) + 20 Asn-tRNA(Asn) + 15 Gln-tRNA(Gln) + 34 Gly-tRNA(Gly) + 26 Lys-tRNA(Lys) + 17 Phe-tRNA(Phe) + 21 Pro-tRNA(Pro) + 32 Ser-tRNA(Ser) + 17 Thr-tRNA(Thr) + 18 Asp-tRNA(Asp) + 17 s_0428 + 33 s_0748 → 1754 H+ + 877 ADP + 1754 phosphate + 877 GDP + 30 tRNA(Val), cytoplasmic + 30 tRNA(Ile), cytoplasmic + 44 tRNA(Leu), cytoplasmic + 3 tRNA(Trp), cytoplasmic + 6 tRNA(Met), cytoplasmic + 10 tRNA(Cys), cytoplasmic + 14 tRNA(His), cytoplasmic + 12 tRNA(Tyr), cytoplasmic + 39 tRNA(Ala), cytoplasmic + 20 tRNA(Asn), cytoplasmic + 15 tRNA(Gln), cytoplasmic + 34 tRNA(Gly), cytoplasmic + 26 tRNA(Lys), cytoplasmic + 17 tRNA(Phe), cytoplasmic + 21 tRNA(Pro), cytoplasmic + 32 tRNA(Ser), cytoplasmic + 17 tRNA(Thr), cytoplasmic + 18 tRNA(Asp), cytoplasmic + KLMA 50178 peptide + 17 s_1583 + 33 s_1591 in the cytoplasm. r_KLMA_50178_peptide_translation, no gene assigned.
- 771 ATP + 1542 H2O + 771 GTP + 35 Val-tRNA(Val) + 23 Ile-tRNA(Ile) + 32 Leu-tRNA(Leu) + 14 Met-tRNA(Met) + 5 Cys-tRNA(Cys) + 5 His-tRNA(His) + 12 Tyr-tRNA(Tyr) + 30 Ala-tRNA(Ala) + 14 Asn-tRNA(Asn) + 14 Gln-tRNA(Gln) + 41 Gly-tRNA(Gly) + 28 Lys-tRNA(Lys) + 11 Phe-tRNA(Phe) + 9 Pro-tRNA(Pro) + 28 Ser-tRNA(Ser) + 24 Thr-tRNA(Thr) + 21 Asp-tRNA(Asp) + 15 s_0428 + 24 s_0748 → 1542 H+ + 771 ADP + 1542 phosphate + 771 GDP + 35 tRNA(Val), cytoplasmic + 23 tRNA(Ile), cytoplasmic + 32 tRNA(Leu), cytoplasmic + 14 tRNA(Met), cytoplasmic + 5 tRNA(Cys), cytoplasmic + 5 tRNA(His), cytoplasmic + 12 tRNA(Tyr), cytoplasmic + 30 tRNA(Ala), cytoplasmic + 14 tRNA(Asn), cytoplasmic + 14 tRNA(Gln), cytoplasmic + 41 tRNA(Gly), cytoplasmic + 28 tRNA(Lys), cytoplasmic + 11 tRNA(Phe), cytoplasmic + 9 tRNA(Pro), cytoplasmic + 28 tRNA(Ser), cytoplasmic + 24 tRNA(Thr), cytoplasmic + 21 tRNA(Asp), cytoplasmic + KLMA 50183 peptide + 15 s_1583 + 24 s_1591 in the cytoplasm. r_KLMA_50183_peptide_translation, no gene assigned.
- 465 ATP + 930 H2O + 465 GTP + 17 Val-tRNA(Val) + 23 Ile-tRNA(Ile) + 26 Leu-tRNA(Leu) + 6 Trp-tRNA(Trp) + 5 Met-tRNA(Met) + 4 Cys-tRNA(Cys) + 5 His-tRNA(His) + 11 Tyr-tRNA(Tyr) + 12 Ala-tRNA(Ala) + 6 Asn-tRNA(Asn) + 7 Gln-tRNA(Gln) + 17 Gly-tRNA(Gly) + 13 Lys-tRNA(Lys) + 19 Phe-tRNA(Phe) + 7 Pro-tRNA(Pro) + 17 Ser-tRNA(Ser) + 8 Thr-tRNA(Thr) + 11 Asp-tRNA(Asp) + 10 s_0428 + 8 s_0748 → 930 H+ + 465 ADP + 930 phosphate + 465 GDP + 17 tRNA(Val), cytoplasmic + 23 tRNA(Ile), cytoplasmic + 26 tRNA(Leu), cytoplasmic + 6 tRNA(Trp), cytoplasmic + 5 tRNA(Met), cytoplasmic + 4 tRNA(Cys), cytoplasmic + 5 tRNA(His), cytoplasmic + 11 tRNA(Tyr), cytoplasmic + 12 tRNA(Ala), cytoplasmic + 6 tRNA(Asn), cytoplasmic + 7 tRNA(Gln), cytoplasmic + 17 tRNA(Gly), cytoplasmic + 13 tRNA(Lys), cytoplasmic + 19 tRNA(Phe), cytoplasmic + 7 tRNA(Pro), cytoplasmic + 17 tRNA(Ser), cytoplasmic + 8 tRNA(Thr), cytoplasmic + 11 tRNA(Asp), cytoplasmic + KLMA 50192 peptide + 10 s_1583 + 8 s_1591 in the cytoplasm. r_KLMA_50192_peptide_translation, no gene assigned.
- 1109 ATP + 2218 H2O + 1109 GTP + 37 Val-tRNA(Val) + 30 Ile-tRNA(Ile) + 51 Leu-tRNA(Leu) + 5 Trp-tRNA(Trp) + 16 Met-tRNA(Met) + 6 Cys-tRNA(Cys) + 10 His-tRNA(His) + 25 Tyr-tRNA(Tyr) + 26 Ala-tRNA(Ala) + 22 Asn-tRNA(Asn) + 14 Gln-tRNA(Gln) + 29 Gly-tRNA(Gly) + 41 Lys-tRNA(Lys) + 23 Phe-tRNA(Phe) + 21 Pro-tRNA(Pro) + 46 Ser-tRNA(Ser) + 30 Thr-tRNA(Thr) + 39 Asp-tRNA(Asp) + 39 s_0428 + 44 s_0748 → 2218 H+ + 1109 ADP + 2218 phosphate + 1109 GDP + 37 tRNA(Val), cytoplasmic + 30 tRNA(Ile), cytoplasmic + 51 tRNA(Leu), cytoplasmic + 5 tRNA(Trp), cytoplasmic + 16 tRNA(Met), cytoplasmic + 6 tRNA(Cys), cytoplasmic + 10 tRNA(His), cytoplasmic + 25 tRNA(Tyr), cytoplasmic + 26 tRNA(Ala), cytoplasmic + 22 tRNA(Asn), cytoplasmic + 14 tRNA(Gln), cytoplasmic + 29 tRNA(Gly), cytoplasmic + 41 tRNA(Lys), cytoplasmic + 23 tRNA(Phe), cytoplasmic + 21 tRNA(Pro), cytoplasmic + 46 tRNA(Ser), cytoplasmic + 30 tRNA(Thr), cytoplasmic + 39 tRNA(Asp), cytoplasmic + KLMA 50193 peptide + 39 s_1583 + 44 s_1591 in the cytoplasm. r_KLMA_50193_peptide_translation, no gene assigned.
- 479 ATP + 958 H2O + 479 GTP + 14 Val-tRNA(Val) + 17 Ile-tRNA(Ile) + 16 Leu-tRNA(Leu) + 3 Trp-tRNA(Trp) + 6 Met-tRNA(Met) + Cys-tRNA(Cys) + 7 His-tRNA(His) + 7 Tyr-tRNA(Tyr) + 12 Ala-tRNA(Ala) + 14 Asn-tRNA(Asn) + 9 Gln-tRNA(Gln) + 13 Gly-tRNA(Gly) + 24 Lys-tRNA(Lys) + 14 Phe-tRNA(Phe) + 11 Pro-tRNA(Pro) + 18 Ser-tRNA(Ser) + 19 Thr-tRNA(Thr) + 9 Asp-tRNA(Asp) + 14 s_0428 + 11 s_0748 → 958 H+ + 479 ADP + 958 phosphate + 479 GDP + 14 tRNA(Val), cytoplasmic + 17 tRNA(Ile), cytoplasmic + 16 tRNA(Leu), cytoplasmic + 3 tRNA(Trp), cytoplasmic + 6 tRNA(Met), cytoplasmic + tRNA(Cys), cytoplasmic + 7 tRNA(His), cytoplasmic + 7 tRNA(Tyr), cytoplasmic + 12 tRNA(Ala), cytoplasmic + 14 tRNA(Asn), cytoplasmic + 9 tRNA(Gln), cytoplasmic + 13 tRNA(Gly), cytoplasmic + 24 tRNA(Lys), cytoplasmic + 14 tRNA(Phe), cytoplasmic + 11 tRNA(Pro), cytoplasmic + 18 tRNA(Ser), cytoplasmic + 19 tRNA(Thr), cytoplasmic + 9 tRNA(Asp), cytoplasmic + KLMA 50195 peptide + 14 s_1583 + 11 s_1591 in the cytoplasm. r_KLMA_50195_peptide_translation, no gene assigned.
- 3787 ATP + 7574 H2O + 3787 GTP + 93 Val-tRNA(Val) + 131 Ile-tRNA(Ile) + 174 Leu-tRNA(Leu) + 35 Trp-tRNA(Trp) + 63 Met-tRNA(Met) + 29 Cys-tRNA(Cys) + 37 His-tRNA(His) + 105 Tyr-tRNA(Tyr) + 135 Ala-tRNA(Ala) + 79 Asn-tRNA(Asn) + 83 Gln-tRNA(Gln) + 125 Gly-tRNA(Gly) + 84 Lys-tRNA(Lys) + 120 Phe-tRNA(Phe) + 87 Pro-tRNA(Pro) + 123 Ser-tRNA(Ser) + 94 Thr-tRNA(Thr) + 94 Asp-tRNA(Asp) + 109 s_0428 + 93 s_0748 → 7574 H+ + 3787 ADP + 7574 phosphate + 3787 GDP + 93 tRNA(Val), cytoplasmic + 131 tRNA(Ile), cytoplasmic + 174 tRNA(Leu), cytoplasmic + 35 tRNA(Trp), cytoplasmic + 63 tRNA(Met), cytoplasmic + 29 tRNA(Cys), cytoplasmic + 37 tRNA(His), cytoplasmic + 105 tRNA(Tyr), cytoplasmic + 135 tRNA(Ala), cytoplasmic + 79 tRNA(Asn), cytoplasmic + 83 tRNA(Gln), cytoplasmic + 125 tRNA(Gly), cytoplasmic + 84 tRNA(Lys), cytoplasmic + 120 tRNA(Phe), cytoplasmic + 87 tRNA(Pro), cytoplasmic + 123 tRNA(Ser), cytoplasmic + 94 tRNA(Thr), cytoplasmic + 94 tRNA(Asp), cytoplasmic + KLMA 50197 peptide + 109 s_1583 + 93 s_1591 in the cytoplasm. r_KLMA_50197_peptide_translation, no gene assigned.
- 639 ATP + 1278 H2O + 639 GTP + 14 Val-tRNA(Val) + 21 Ile-tRNA(Ile) + 31 Leu-tRNA(Leu) + 2 Trp-tRNA(Trp) + 9 Met-tRNA(Met) + 4 Cys-tRNA(Cys) + 9 His-tRNA(His) + 12 Tyr-tRNA(Tyr) + 13 Ala-tRNA(Ala) + 15 Asn-tRNA(Asn) + 10 Gln-tRNA(Gln) + 24 Gly-tRNA(Gly) + 27 Lys-tRNA(Lys) + 15 Phe-tRNA(Phe) + 13 Pro-tRNA(Pro) + 19 Ser-tRNA(Ser) + 22 Thr-tRNA(Thr) + 21 Asp-tRNA(Asp) + 16 s_0428 + 22 s_0748 → 1278 H+ + 639 ADP + 1278 phosphate + 639 GDP + 14 tRNA(Val), cytoplasmic + 21 tRNA(Ile), cytoplasmic + 31 tRNA(Leu), cytoplasmic + 2 tRNA(Trp), cytoplasmic + 9 tRNA(Met), cytoplasmic + 4 tRNA(Cys), cytoplasmic + 9 tRNA(His), cytoplasmic + 12 tRNA(Tyr), cytoplasmic + 13 tRNA(Ala), cytoplasmic + 15 tRNA(Asn), cytoplasmic + 10 tRNA(Gln), cytoplasmic + 24 tRNA(Gly), cytoplasmic + 27 tRNA(Lys), cytoplasmic + 15 tRNA(Phe), cytoplasmic + 13 tRNA(Pro), cytoplasmic + 19 tRNA(Ser), cytoplasmic + 22 tRNA(Thr), cytoplasmic + 21 tRNA(Asp), cytoplasmic + KLMA 50217 peptide + 16 s_1583 + 22 s_1591 in the cytoplasm. r_KLMA_50217_peptide_translation, no gene assigned.
- 423 ATP + 846 H2O + 423 GTP + 18 Val-tRNA(Val) + 13 Ile-tRNA(Ile) + 22 Leu-tRNA(Leu) + 2 Trp-tRNA(Trp) + 4 Met-tRNA(Met) + Cys-tRNA(Cys) + 2 His-tRNA(His) + 8 Tyr-tRNA(Tyr) + 8 Ala-tRNA(Ala) + 8 Asn-tRNA(Asn) + 9 Gln-tRNA(Gln) + 14 Gly-tRNA(Gly) + 15 Lys-tRNA(Lys) + 11 Phe-tRNA(Phe) + 9 Pro-tRNA(Pro) + 17 Ser-tRNA(Ser) + 9 Thr-tRNA(Thr) + 17 Asp-tRNA(Asp) + 11 s_0428 + 13 s_0748 → 846 H+ + 423 ADP + 846 phosphate + 423 GDP + 18 tRNA(Val), cytoplasmic + 13 tRNA(Ile), cytoplasmic + 22 tRNA(Leu), cytoplasmic + 2 tRNA(Trp), cytoplasmic + 4 tRNA(Met), cytoplasmic + tRNA(Cys), cytoplasmic + 2 tRNA(His), cytoplasmic + 8 tRNA(Tyr), cytoplasmic + 8 tRNA(Ala), cytoplasmic + 8 tRNA(Asn), cytoplasmic + 9 tRNA(Gln), cytoplasmic + 14 tRNA(Gly), cytoplasmic + 15 tRNA(Lys), cytoplasmic + 11 tRNA(Phe), cytoplasmic + 9 tRNA(Pro), cytoplasmic + 17 tRNA(Ser), cytoplasmic + 9 tRNA(Thr), cytoplasmic + 17 tRNA(Asp), cytoplasmic + KLMA 50226 peptide + 11 s_1583 + 13 s_1591 in the cytoplasm. r_KLMA_50226_peptide_translation, no gene assigned.
- 421 ATP + 842 H2O + 421 GTP + 12 Val-tRNA(Val) + 24 Ile-tRNA(Ile) + 18 Leu-tRNA(Leu) + 8 Met-tRNA(Met) + 3 Cys-tRNA(Cys) + 6 His-tRNA(His) + 11 Tyr-tRNA(Tyr) + 11 Ala-tRNA(Ala) + 11 Asn-tRNA(Asn) + 6 Gln-tRNA(Gln) + 10 Gly-tRNA(Gly) + 15 Lys-tRNA(Lys) + 4 Phe-tRNA(Phe) + 8 Pro-tRNA(Pro) + 19 Ser-tRNA(Ser) + 4 Thr-tRNA(Thr) + 13 Asp-tRNA(Asp) + 7 s_0428 + 20 s_0748 → 842 H+ + 421 ADP + 842 phosphate + 421 GDP + 12 tRNA(Val), cytoplasmic + 24 tRNA(Ile), cytoplasmic + 18 tRNA(Leu), cytoplasmic + 8 tRNA(Met), cytoplasmic + 3 tRNA(Cys), cytoplasmic + 6 tRNA(His), cytoplasmic + 11 tRNA(Tyr), cytoplasmic + 11 tRNA(Ala), cytoplasmic + 11 tRNA(Asn), cytoplasmic + 6 tRNA(Gln), cytoplasmic + 10 tRNA(Gly), cytoplasmic + 15 tRNA(Lys), cytoplasmic + 4 tRNA(Phe), cytoplasmic + 8 tRNA(Pro), cytoplasmic + 19 tRNA(Ser), cytoplasmic + 4 tRNA(Thr), cytoplasmic + 13 tRNA(Asp), cytoplasmic + KLMA 50229 peptide + 7 s_1583 + 20 s_1591 in the cytoplasm. r_KLMA_50229_peptide_translation, no gene assigned.
- 789 ATP + 1578 H2O + 789 GTP + 27 Val-tRNA(Val) + 20 Ile-tRNA(Ile) + 41 Leu-tRNA(Leu) + 3 Trp-tRNA(Trp) + 10 Met-tRNA(Met) + 2 Cys-tRNA(Cys) + 9 His-tRNA(His) + 14 Tyr-tRNA(Tyr) + 33 Ala-tRNA(Ala) + 16 Asn-tRNA(Asn) + 20 Gln-tRNA(Gln) + 31 Gly-tRNA(Gly) + 27 Lys-tRNA(Lys) + 14 Phe-tRNA(Phe) + 17 Pro-tRNA(Pro) + 27 Ser-tRNA(Ser) + 25 Thr-tRNA(Thr) + 20 Asp-tRNA(Asp) + 16 s_0428 + 22 s_0748 → 1578 H+ + 789 ADP + 1578 phosphate + 789 GDP + 27 tRNA(Val), cytoplasmic + 20 tRNA(Ile), cytoplasmic + 41 tRNA(Leu), cytoplasmic + 3 tRNA(Trp), cytoplasmic + 10 tRNA(Met), cytoplasmic + 2 tRNA(Cys), cytoplasmic + 9 tRNA(His), cytoplasmic + 14 tRNA(Tyr), cytoplasmic + 33 tRNA(Ala), cytoplasmic + 16 tRNA(Asn), cytoplasmic + 20 tRNA(Gln), cytoplasmic + 31 tRNA(Gly), cytoplasmic + 27 tRNA(Lys), cytoplasmic + 14 tRNA(Phe), cytoplasmic + 17 tRNA(Pro), cytoplasmic + 27 tRNA(Ser), cytoplasmic + 25 tRNA(Thr), cytoplasmic + 20 tRNA(Asp), cytoplasmic + KLMA 50231 peptide + 16 s_1583 + 22 s_1591 in the cytoplasm. r_KLMA_50231_peptide_translation, no gene assigned.
- 1169 ATP + 2338 H2O + 1169 GTP + 46 Val-tRNA(Val) + 50 Ile-tRNA(Ile) + 63 Leu-tRNA(Leu) + 11 Trp-tRNA(Trp) + 12 Met-tRNA(Met) + 14 Cys-tRNA(Cys) + 8 His-tRNA(His) + 24 Tyr-tRNA(Tyr) + 43 Ala-tRNA(Ala) + 20 Asn-tRNA(Asn) + 14 Gln-tRNA(Gln) + 46 Gly-tRNA(Gly) + 27 Lys-tRNA(Lys) + 38 Phe-tRNA(Phe) + 20 Pro-tRNA(Pro) + 58 Ser-tRNA(Ser) + 24 Thr-tRNA(Thr) + 20 Asp-tRNA(Asp) + 23 s_0428 + 23 s_0748 → 2338 H+ + 1169 ADP + 2338 phosphate + 1169 GDP + 46 tRNA(Val), cytoplasmic + 50 tRNA(Ile), cytoplasmic + 63 tRNA(Leu), cytoplasmic + 11 tRNA(Trp), cytoplasmic + 12 tRNA(Met), cytoplasmic + 14 tRNA(Cys), cytoplasmic + 8 tRNA(His), cytoplasmic + 24 tRNA(Tyr), cytoplasmic + 43 tRNA(Ala), cytoplasmic + 20 tRNA(Asn), cytoplasmic + 14 tRNA(Gln), cytoplasmic + 46 tRNA(Gly), cytoplasmic + 27 tRNA(Lys), cytoplasmic + 38 tRNA(Phe), cytoplasmic + 20 tRNA(Pro), cytoplasmic + 58 tRNA(Ser), cytoplasmic + 24 tRNA(Thr), cytoplasmic + 20 tRNA(Asp), cytoplasmic + KLMA 50232 peptide + 23 s_1583 + 23 s_1591 in the cytoplasm. r_KLMA_50232_peptide_translation, no gene assigned.
- 1347 ATP + 2694 H2O + 1347 GTP + 51 Val-tRNA(Val) + 53 Ile-tRNA(Ile) + 71 Leu-tRNA(Leu) + 11 Trp-tRNA(Trp) + 22 Met-tRNA(Met) + 3 Cys-tRNA(Cys) + 12 His-tRNA(His) + 27 Tyr-tRNA(Tyr) + 49 Ala-tRNA(Ala) + 23 Asn-tRNA(Asn) + 16 Gln-tRNA(Gln) + 46 Gly-tRNA(Gly) + 29 Lys-tRNA(Lys) + 26 Phe-tRNA(Phe) + 33 Pro-tRNA(Pro) + 57 Ser-tRNA(Ser) + 47 Thr-tRNA(Thr) + 22 Asp-tRNA(Asp) + 33 s_0428 + 42 s_0748 → 2694 H+ + 1347 ADP + 2694 phosphate + 1347 GDP + 51 tRNA(Val), cytoplasmic + 53 tRNA(Ile), cytoplasmic + 71 tRNA(Leu), cytoplasmic + 11 tRNA(Trp), cytoplasmic + 22 tRNA(Met), cytoplasmic + 3 tRNA(Cys), cytoplasmic + 12 tRNA(His), cytoplasmic + 27 tRNA(Tyr), cytoplasmic + 49 tRNA(Ala), cytoplasmic + 23 tRNA(Asn), cytoplasmic + 16 tRNA(Gln), cytoplasmic + 46 tRNA(Gly), cytoplasmic + 29 tRNA(Lys), cytoplasmic + 26 tRNA(Phe), cytoplasmic + 33 tRNA(Pro), cytoplasmic + 57 tRNA(Ser), cytoplasmic + 47 tRNA(Thr), cytoplasmic + 22 tRNA(Asp), cytoplasmic + KLMA 50233 peptide + 33 s_1583 + 42 s_1591 in the cytoplasm. r_KLMA_50233_peptide_translation, no gene assigned.
- 1359 ATP + 2718 H2O + 1359 GTP + 42 Val-tRNA(Val) + 49 Ile-tRNA(Ile) + 70 Leu-tRNA(Leu) + 13 Trp-tRNA(Trp) + 11 Met-tRNA(Met) + 9 Cys-tRNA(Cys) + 17 His-tRNA(His) + 32 Tyr-tRNA(Tyr) + 44 Ala-tRNA(Ala) + 36 Asn-tRNA(Asn) + 20 Gln-tRNA(Gln) + 35 Gly-tRNA(Gly) + 49 Lys-tRNA(Lys) + 38 Phe-tRNA(Phe) + 30 Pro-tRNA(Pro) + 40 Ser-tRNA(Ser) + 40 Thr-tRNA(Thr) + 32 Asp-tRNA(Asp) + 29 s_0428 + 43 s_0748 → 2718 H+ + 1359 ADP + 2718 phosphate + 1359 GDP + 42 tRNA(Val), cytoplasmic + 49 tRNA(Ile), cytoplasmic + 70 tRNA(Leu), cytoplasmic + 13 tRNA(Trp), cytoplasmic + 11 tRNA(Met), cytoplasmic + 9 tRNA(Cys), cytoplasmic + 17 tRNA(His), cytoplasmic + 32 tRNA(Tyr), cytoplasmic + 44 tRNA(Ala), cytoplasmic + 36 tRNA(Asn), cytoplasmic + 20 tRNA(Gln), cytoplasmic + 35 tRNA(Gly), cytoplasmic + 49 tRNA(Lys), cytoplasmic + 38 tRNA(Phe), cytoplasmic + 30 tRNA(Pro), cytoplasmic + 40 tRNA(Ser), cytoplasmic + 40 tRNA(Thr), cytoplasmic + 32 tRNA(Asp), cytoplasmic + KLMA 50235 peptide + 29 s_1583 + 43 s_1591 in the cytoplasm. r_KLMA_50235_peptide_translation, no gene assigned.
- 453 ATP + 906 H2O + 453 GTP + 12 Val-tRNA(Val) + 11 Ile-tRNA(Ile) + 14 Leu-tRNA(Leu) + 7 Trp-tRNA(Trp) + 3 Met-tRNA(Met) + 2 Cys-tRNA(Cys) + 3 His-tRNA(His) + 4 Tyr-tRNA(Tyr) + 13 Ala-tRNA(Ala) + 8 Asn-tRNA(Asn) + 8 Gln-tRNA(Gln) + 9 Gly-tRNA(Gly) + 18 Lys-tRNA(Lys) + 15 Phe-tRNA(Phe) + 12 Pro-tRNA(Pro) + 21 Ser-tRNA(Ser) + 11 Thr-tRNA(Thr) + 14 Asp-tRNA(Asp) + 18 s_0428 + 23 s_0748 → 906 H+ + 453 ADP + 906 phosphate + 453 GDP + 12 tRNA(Val), cytoplasmic + 11 tRNA(Ile), cytoplasmic + 14 tRNA(Leu), cytoplasmic + 7 tRNA(Trp), cytoplasmic + 3 tRNA(Met), cytoplasmic + 2 tRNA(Cys), cytoplasmic + 3 tRNA(His), cytoplasmic + 4 tRNA(Tyr), cytoplasmic + 13 tRNA(Ala), cytoplasmic + 8 tRNA(Asn), cytoplasmic + 8 tRNA(Gln), cytoplasmic + 9 tRNA(Gly), cytoplasmic + 18 tRNA(Lys), cytoplasmic + 15 tRNA(Phe), cytoplasmic + 12 tRNA(Pro), cytoplasmic + 21 tRNA(Ser), cytoplasmic + 11 tRNA(Thr), cytoplasmic + 14 tRNA(Asp), cytoplasmic + KLMA 50241 peptide + 18 s_1583 + 23 s_1591 in the cytoplasm. r_KLMA_50241_peptide_translation, no gene assigned.
- 1845 ATP + 3690 H2O + 1845 GTP + 66 Val-tRNA(Val) + 83 Ile-tRNA(Ile) + 106 Leu-tRNA(Leu) + 15 Trp-tRNA(Trp) + 22 Met-tRNA(Met) + 4 Cys-tRNA(Cys) + 25 His-tRNA(His) + 46 Tyr-tRNA(Tyr) + 50 Ala-tRNA(Ala) + 49 Asn-tRNA(Asn) + 28 Gln-tRNA(Gln) + 46 Gly-tRNA(Gly) + 46 Lys-tRNA(Lys) + 73 Phe-tRNA(Phe) + 33 Pro-tRNA(Pro) + 64 Ser-tRNA(Ser) + 49 Thr-tRNA(Thr) + 43 Asp-tRNA(Asp) + 29 s_0428 + 45 s_0748 → 3690 H+ + 1845 ADP + 3690 phosphate + 1845 GDP + 66 tRNA(Val), cytoplasmic + 83 tRNA(Ile), cytoplasmic + 106 tRNA(Leu), cytoplasmic + 15 tRNA(Trp), cytoplasmic + 22 tRNA(Met), cytoplasmic + 4 tRNA(Cys), cytoplasmic + 25 tRNA(His), cytoplasmic + 46 tRNA(Tyr), cytoplasmic + 50 tRNA(Ala), cytoplasmic + 49 tRNA(Asn), cytoplasmic + 28 tRNA(Gln), cytoplasmic + 46 tRNA(Gly), cytoplasmic + 46 tRNA(Lys), cytoplasmic + 73 tRNA(Phe), cytoplasmic + 33 tRNA(Pro), cytoplasmic + 64 tRNA(Ser), cytoplasmic + 49 tRNA(Thr), cytoplasmic + 43 tRNA(Asp), cytoplasmic + KLMA 50250 peptide + 29 s_1583 + 45 s_1591 in the cytoplasm. r_KLMA_50250_peptide_translation, no gene assigned.
- 915 ATP + 1830 H2O + 915 GTP + 36 Val-tRNA(Val) + 35 Ile-tRNA(Ile) + 34 Leu-tRNA(Leu) + 8 Trp-tRNA(Trp) + 13 Met-tRNA(Met) + 5 Cys-tRNA(Cys) + 9 His-tRNA(His) + 22 Tyr-tRNA(Tyr) + 25 Ala-tRNA(Ala) + 19 Asn-tRNA(Asn) + 19 Gln-tRNA(Gln) + 22 Gly-tRNA(Gly) + 31 Lys-tRNA(Lys) + 12 Phe-tRNA(Phe) + 19 Pro-tRNA(Pro) + 30 Ser-tRNA(Ser) + 23 Thr-tRNA(Thr) + 26 Asp-tRNA(Asp) + 30 s_0428 + 39 s_0748 → 1830 H+ + 915 ADP + 1830 phosphate + 915 GDP + 36 tRNA(Val), cytoplasmic + 35 tRNA(Ile), cytoplasmic + 34 tRNA(Leu), cytoplasmic + 8 tRNA(Trp), cytoplasmic + 13 tRNA(Met), cytoplasmic + 5 tRNA(Cys), cytoplasmic + 9 tRNA(His), cytoplasmic + 22 tRNA(Tyr), cytoplasmic + 25 tRNA(Ala), cytoplasmic + 19 tRNA(Asn), cytoplasmic + 19 tRNA(Gln), cytoplasmic + 22 tRNA(Gly), cytoplasmic + 31 tRNA(Lys), cytoplasmic + 12 tRNA(Phe), cytoplasmic + 19 tRNA(Pro), cytoplasmic + 30 tRNA(Ser), cytoplasmic + 23 tRNA(Thr), cytoplasmic + 26 tRNA(Asp), cytoplasmic + KLMA 50258 peptide + 30 s_1583 + 39 s_1591 in the cytoplasm. r_KLMA_50258_peptide_translation, no gene assigned.
- 693 ATP + 1386 H2O + 693 GTP + 17 Val-tRNA(Val) + 11 Ile-tRNA(Ile) + 29 Leu-tRNA(Leu) + 8 Trp-tRNA(Trp) + 9 Met-tRNA(Met) + 2 Cys-tRNA(Cys) + 8 His-tRNA(His) + 14 Tyr-tRNA(Tyr) + 35 Ala-tRNA(Ala) + 29 Asn-tRNA(Asn) + 12 Gln-tRNA(Gln) + 27 Gly-tRNA(Gly) + 30 Lys-tRNA(Lys) + 18 Phe-tRNA(Phe) + 14 Pro-tRNA(Pro) + 14 Ser-tRNA(Ser) + 16 Thr-tRNA(Thr) + 18 Asp-tRNA(Asp) + 11 s_0428 + 24 s_0748 → 1386 H+ + 693 ADP + 1386 phosphate + 693 GDP + 17 tRNA(Val), cytoplasmic + 11 tRNA(Ile), cytoplasmic + 29 tRNA(Leu), cytoplasmic + 8 tRNA(Trp), cytoplasmic + 9 tRNA(Met), cytoplasmic + 2 tRNA(Cys), cytoplasmic + 8 tRNA(His), cytoplasmic + 14 tRNA(Tyr), cytoplasmic + 35 tRNA(Ala), cytoplasmic + 29 tRNA(Asn), cytoplasmic + 12 tRNA(Gln), cytoplasmic + 27 tRNA(Gly), cytoplasmic + 30 tRNA(Lys), cytoplasmic + 18 tRNA(Phe), cytoplasmic + 14 tRNA(Pro), cytoplasmic + 14 tRNA(Ser), cytoplasmic + 16 tRNA(Thr), cytoplasmic + 18 tRNA(Asp), cytoplasmic + KLMA 50260 peptide + 11 s_1583 + 24 s_1591 in the cytoplasm. r_KLMA_50260_peptide_translation, no gene assigned.
- 763 ATP + 1526 H2O + 763 GTP + 25 Val-tRNA(Val) + 46 Ile-tRNA(Ile) + 44 Leu-tRNA(Leu) + 7 Trp-tRNA(Trp) + 13 Met-tRNA(Met) + 6 Cys-tRNA(Cys) + 9 His-tRNA(His) + 16 Tyr-tRNA(Tyr) + 16 Ala-tRNA(Ala) + 13 Asn-tRNA(Asn) + 11 Gln-tRNA(Gln) + 19 Gly-tRNA(Gly) + 20 Lys-tRNA(Lys) + 25 Phe-tRNA(Phe) + 18 Pro-tRNA(Pro) + 35 Ser-tRNA(Ser) + 21 Thr-tRNA(Thr) + 10 Asp-tRNA(Asp) + 17 s_0428 + 10 s_0748 → 1526 H+ + 763 ADP + 1526 phosphate + 763 GDP + 25 tRNA(Val), cytoplasmic + 46 tRNA(Ile), cytoplasmic + 44 tRNA(Leu), cytoplasmic + 7 tRNA(Trp), cytoplasmic + 13 tRNA(Met), cytoplasmic + 6 tRNA(Cys), cytoplasmic + 9 tRNA(His), cytoplasmic + 16 tRNA(Tyr), cytoplasmic + 16 tRNA(Ala), cytoplasmic + 13 tRNA(Asn), cytoplasmic + 11 tRNA(Gln), cytoplasmic + 19 tRNA(Gly), cytoplasmic + 20 tRNA(Lys), cytoplasmic + 25 tRNA(Phe), cytoplasmic + 18 tRNA(Pro), cytoplasmic + 35 tRNA(Ser), cytoplasmic + 21 tRNA(Thr), cytoplasmic + 10 tRNA(Asp), cytoplasmic + KLMA 50267 peptide + 17 s_1583 + 10 s_1591 in the cytoplasm. r_KLMA_50267_peptide_translation, no gene assigned.
- 867 ATP + 1734 H2O + 867 GTP + 29 Val-tRNA(Val) + 22 Ile-tRNA(Ile) + 30 Leu-tRNA(Leu) + 3 Trp-tRNA(Trp) + 10 Met-tRNA(Met) + 7 Cys-tRNA(Cys) + 8 His-tRNA(His) + 13 Tyr-tRNA(Tyr) + 25 Ala-tRNA(Ala) + 8 Asn-tRNA(Asn) + 17 Gln-tRNA(Gln) + 26 Gly-tRNA(Gly) + 49 Lys-tRNA(Lys) + 35 Phe-tRNA(Phe) + 21 Pro-tRNA(Pro) + 26 Ser-tRNA(Ser) + 23 Thr-tRNA(Thr) + 40 Asp-tRNA(Asp) + 14 s_0428 + 27 s_0748 → 1734 H+ + 867 ADP + 1734 phosphate + 867 GDP + 29 tRNA(Val), cytoplasmic + 22 tRNA(Ile), cytoplasmic + 30 tRNA(Leu), cytoplasmic + 3 tRNA(Trp), cytoplasmic + 10 tRNA(Met), cytoplasmic + 7 tRNA(Cys), cytoplasmic + 8 tRNA(His), cytoplasmic + 13 tRNA(Tyr), cytoplasmic + 25 tRNA(Ala), cytoplasmic + 8 tRNA(Asn), cytoplasmic + 17 tRNA(Gln), cytoplasmic + 26 tRNA(Gly), cytoplasmic + 49 tRNA(Lys), cytoplasmic + 35 tRNA(Phe), cytoplasmic + 21 tRNA(Pro), cytoplasmic + 26 tRNA(Ser), cytoplasmic + 23 tRNA(Thr), cytoplasmic + 40 tRNA(Asp), cytoplasmic + KLMA 50269 peptide + 14 s_1583 + 27 s_1591 in the cytoplasm. r_KLMA_50269_peptide_translation, no gene assigned.
- 423 ATP + 846 H2O + 423 GTP + 15 Val-tRNA(Val) + 15 Ile-tRNA(Ile) + 16 Leu-tRNA(Leu) + Trp-tRNA(Trp) + 8 Met-tRNA(Met) + 7 Cys-tRNA(Cys) + 8 His-tRNA(His) + 6 Tyr-tRNA(Tyr) + 17 Ala-tRNA(Ala) + 9 Asn-tRNA(Asn) + 4 Gln-tRNA(Gln) + 13 Gly-tRNA(Gly) + 12 Lys-tRNA(Lys) + 5 Phe-tRNA(Phe) + 8 Pro-tRNA(Pro) + 11 Ser-tRNA(Ser) + 13 Thr-tRNA(Thr) + 19 Asp-tRNA(Asp) + 10 s_0428 + 14 s_0748 → 846 H+ + 423 ADP + 846 phosphate + 423 GDP + 15 tRNA(Val), cytoplasmic + 15 tRNA(Ile), cytoplasmic + 16 tRNA(Leu), cytoplasmic + tRNA(Trp), cytoplasmic + 8 tRNA(Met), cytoplasmic + 7 tRNA(Cys), cytoplasmic + 8 tRNA(His), cytoplasmic + 6 tRNA(Tyr), cytoplasmic + 17 tRNA(Ala), cytoplasmic + 9 tRNA(Asn), cytoplasmic + 4 tRNA(Gln), cytoplasmic + 13 tRNA(Gly), cytoplasmic + 12 tRNA(Lys), cytoplasmic + 5 tRNA(Phe), cytoplasmic + 8 tRNA(Pro), cytoplasmic + 11 tRNA(Ser), cytoplasmic + 13 tRNA(Thr), cytoplasmic + 19 tRNA(Asp), cytoplasmic + KLMA 50270 peptide + 10 s_1583 + 14 s_1591 in the cytoplasm. r_KLMA_50270_peptide_translation, no gene assigned.
- 691 ATP + 1382 H2O + 691 GTP + 22 Val-tRNA(Val) + 22 Ile-tRNA(Ile) + 46 Leu-tRNA(Leu) + 7 Trp-tRNA(Trp) + 8 Met-tRNA(Met) + 4 Cys-tRNA(Cys) + 10 His-tRNA(His) + 25 Tyr-tRNA(Tyr) + 32 Ala-tRNA(Ala) + 9 Asn-tRNA(Asn) + 13 Gln-tRNA(Gln) + 19 Gly-tRNA(Gly) + 25 Lys-tRNA(Lys) + 23 Phe-tRNA(Phe) + 12 Pro-tRNA(Pro) + 21 Ser-tRNA(Ser) + 18 Thr-tRNA(Thr) + 5 Asp-tRNA(Asp) + 9 s_0428 + 15 s_0748 → 1382 H+ + 691 ADP + 1382 phosphate + 691 GDP + 22 tRNA(Val), cytoplasmic + 22 tRNA(Ile), cytoplasmic + 46 tRNA(Leu), cytoplasmic + 7 tRNA(Trp), cytoplasmic + 8 tRNA(Met), cytoplasmic + 4 tRNA(Cys), cytoplasmic + 10 tRNA(His), cytoplasmic + 25 tRNA(Tyr), cytoplasmic + 32 tRNA(Ala), cytoplasmic + 9 tRNA(Asn), cytoplasmic + 13 tRNA(Gln), cytoplasmic + 19 tRNA(Gly), cytoplasmic + 25 tRNA(Lys), cytoplasmic + 23 tRNA(Phe), cytoplasmic + 12 tRNA(Pro), cytoplasmic + 21 tRNA(Ser), cytoplasmic + 18 tRNA(Thr), cytoplasmic + 5 tRNA(Asp), cytoplasmic + KLMA 50271 peptide + 9 s_1583 + 15 s_1591 in the cytoplasm. r_KLMA_50271_peptide_translation, no gene assigned.
- 1297 ATP + 2594 H2O + 1297 GTP + 51 Val-tRNA(Val) + 58 Ile-tRNA(Ile) + 51 Leu-tRNA(Leu) + 12 Met-tRNA(Met) + Cys-tRNA(Cys) + 9 His-tRNA(His) + 13 Tyr-tRNA(Tyr) + 50 Ala-tRNA(Ala) + 39 Asn-tRNA(Asn) + 18 Gln-tRNA(Gln) + 43 Gly-tRNA(Gly) + 55 Lys-tRNA(Lys) + 20 Phe-tRNA(Phe) + 21 Pro-tRNA(Pro) + 39 Ser-tRNA(Ser) + 41 Thr-tRNA(Thr) + 51 Asp-tRNA(Asp) + 30 s_0428 + 46 s_0748 → 2594 H+ + 1297 ADP + 2594 phosphate + 1297 GDP + 51 tRNA(Val), cytoplasmic + 58 tRNA(Ile), cytoplasmic + 51 tRNA(Leu), cytoplasmic + 12 tRNA(Met), cytoplasmic + tRNA(Cys), cytoplasmic + 9 tRNA(His), cytoplasmic + 13 tRNA(Tyr), cytoplasmic + 50 tRNA(Ala), cytoplasmic + 39 tRNA(Asn), cytoplasmic + 18 tRNA(Gln), cytoplasmic + 43 tRNA(Gly), cytoplasmic + 55 tRNA(Lys), cytoplasmic + 20 tRNA(Phe), cytoplasmic + 21 tRNA(Pro), cytoplasmic + 39 tRNA(Ser), cytoplasmic + 41 tRNA(Thr), cytoplasmic + 51 tRNA(Asp), cytoplasmic + KLMA 50274 peptide + 30 s_1583 + 46 s_1591 in the cytoplasm. r_KLMA_50274_peptide_translation, no gene assigned.
- 1225 ATP + 2450 H2O + 1225 GTP + 41 Val-tRNA(Val) + 46 Ile-tRNA(Ile) + 50 Leu-tRNA(Leu) + 23 Trp-tRNA(Trp) + 17 Met-tRNA(Met) + 13 Cys-tRNA(Cys) + 6 His-tRNA(His) + 37 Tyr-tRNA(Tyr) + 37 Ala-tRNA(Ala) + 22 Asn-tRNA(Asn) + 14 Gln-tRNA(Gln) + 35 Gly-tRNA(Gly) + 35 Lys-tRNA(Lys) + 46 Phe-tRNA(Phe) + 25 Pro-tRNA(Pro) + 53 Ser-tRNA(Ser) + 34 Thr-tRNA(Thr) + 23 Asp-tRNA(Asp) + 25 s_0428 + 30 s_0748 → 2450 H+ + 1225 ADP + 2450 phosphate + 1225 GDP + 41 tRNA(Val), cytoplasmic + 46 tRNA(Ile), cytoplasmic + 50 tRNA(Leu), cytoplasmic + 23 tRNA(Trp), cytoplasmic + 17 tRNA(Met), cytoplasmic + 13 tRNA(Cys), cytoplasmic + 6 tRNA(His), cytoplasmic + 37 tRNA(Tyr), cytoplasmic + 37 tRNA(Ala), cytoplasmic + 22 tRNA(Asn), cytoplasmic + 14 tRNA(Gln), cytoplasmic + 35 tRNA(Gly), cytoplasmic + 35 tRNA(Lys), cytoplasmic + 46 tRNA(Phe), cytoplasmic + 25 tRNA(Pro), cytoplasmic + 53 tRNA(Ser), cytoplasmic + 34 tRNA(Thr), cytoplasmic + 23 tRNA(Asp), cytoplasmic + KLMA 50278 peptide + 25 s_1583 + 30 s_1591 in the cytoplasm. r_KLMA_50278_peptide_translation, no gene assigned.
- 2701 ATP + 5402 H2O + 2701 GTP + 99 Val-tRNA(Val) + 71 Ile-tRNA(Ile) + 127 Leu-tRNA(Leu) + 17 Trp-tRNA(Trp) + 36 Met-tRNA(Met) + 19 Cys-tRNA(Cys) + 26 His-tRNA(His) + 27 Tyr-tRNA(Tyr) + 112 Ala-tRNA(Ala) + 59 Asn-tRNA(Asn) + 55 Gln-tRNA(Gln) + 104 Gly-tRNA(Gly) + 73 Lys-tRNA(Lys) + 59 Phe-tRNA(Phe) + 67 Pro-tRNA(Pro) + 110 Ser-tRNA(Ser) + 71 Thr-tRNA(Thr) + 75 Asp-tRNA(Asp) + 53 s_0428 + 90 s_0748 → 5402 H+ + 2701 ADP + 5402 phosphate + 2701 GDP + 99 tRNA(Val), cytoplasmic + 71 tRNA(Ile), cytoplasmic + 127 tRNA(Leu), cytoplasmic + 17 tRNA(Trp), cytoplasmic + 36 tRNA(Met), cytoplasmic + 19 tRNA(Cys), cytoplasmic + 26 tRNA(His), cytoplasmic + 27 tRNA(Tyr), cytoplasmic + 112 tRNA(Ala), cytoplasmic + 59 tRNA(Asn), cytoplasmic + 55 tRNA(Gln), cytoplasmic + 104 tRNA(Gly), cytoplasmic + 73 tRNA(Lys), cytoplasmic + 59 tRNA(Phe), cytoplasmic + 67 tRNA(Pro), cytoplasmic + 110 tRNA(Ser), cytoplasmic + 71 tRNA(Thr), cytoplasmic + 75 tRNA(Asp), cytoplasmic + KLMA 50283 peptide + 53 s_1583 + 90 s_1591 in the cytoplasm. r_KLMA_50283_peptide_translation, no gene assigned.
- 637 ATP + 1274 H2O + 637 GTP + 17 Val-tRNA(Val) + 15 Ile-tRNA(Ile) + 31 Leu-tRNA(Leu) + 11 Trp-tRNA(Trp) + 13 Met-tRNA(Met) + 6 Cys-tRNA(Cys) + 18 His-tRNA(His) + 19 Tyr-tRNA(Tyr) + 25 Ala-tRNA(Ala) + 9 Asn-tRNA(Asn) + 13 Gln-tRNA(Gln) + 16 Gly-tRNA(Gly) + 17 Lys-tRNA(Lys) + 28 Phe-tRNA(Phe) + 15 Pro-tRNA(Pro) + 18 Ser-tRNA(Ser) + 14 Thr-tRNA(Thr) + 8 Asp-tRNA(Asp) + 9 s_0428 + 16 s_0748 → 1274 H+ + 637 ADP + 1274 phosphate + 637 GDP + 17 tRNA(Val), cytoplasmic + 15 tRNA(Ile), cytoplasmic + 31 tRNA(Leu), cytoplasmic + 11 tRNA(Trp), cytoplasmic + 13 tRNA(Met), cytoplasmic + 6 tRNA(Cys), cytoplasmic + 18 tRNA(His), cytoplasmic + 19 tRNA(Tyr), cytoplasmic + 25 tRNA(Ala), cytoplasmic + 9 tRNA(Asn), cytoplasmic + 13 tRNA(Gln), cytoplasmic + 16 tRNA(Gly), cytoplasmic + 17 tRNA(Lys), cytoplasmic + 28 tRNA(Phe), cytoplasmic + 15 tRNA(Pro), cytoplasmic + 18 tRNA(Ser), cytoplasmic + 14 tRNA(Thr), cytoplasmic + 8 tRNA(Asp), cytoplasmic + KLMA 50284 peptide + 9 s_1583 + 16 s_1591 in the cytoplasm. r_KLMA_50284_peptide_translation, no gene assigned.
- 2879 ATP + 5758 H2O + 2879 GTP + 89 Val-tRNA(Val) + 103 Ile-tRNA(Ile) + 141 Leu-tRNA(Leu) + 17 Trp-tRNA(Trp) + 27 Met-tRNA(Met) + 20 Cys-tRNA(Cys) + 26 His-tRNA(His) + 55 Tyr-tRNA(Tyr) + 78 Ala-tRNA(Ala) + 77 Asn-tRNA(Asn) + 42 Gln-tRNA(Gln) + 70 Gly-tRNA(Gly) + 81 Lys-tRNA(Lys) + 83 Phe-tRNA(Phe) + 64 Pro-tRNA(Pro) + 160 Ser-tRNA(Ser) + 74 Thr-tRNA(Thr) + 76 Asp-tRNA(Asp) + 65 s_0428 + 91 s_0748 → 5758 H+ + 2879 ADP + 5758 phosphate + 2879 GDP + 89 tRNA(Val), cytoplasmic + 103 tRNA(Ile), cytoplasmic + 141 tRNA(Leu), cytoplasmic + 17 tRNA(Trp), cytoplasmic + 27 tRNA(Met), cytoplasmic + 20 tRNA(Cys), cytoplasmic + 26 tRNA(His), cytoplasmic + 55 tRNA(Tyr), cytoplasmic + 78 tRNA(Ala), cytoplasmic + 77 tRNA(Asn), cytoplasmic + 42 tRNA(Gln), cytoplasmic + 70 tRNA(Gly), cytoplasmic + 81 tRNA(Lys), cytoplasmic + 83 tRNA(Phe), cytoplasmic + 64 tRNA(Pro), cytoplasmic + 160 tRNA(Ser), cytoplasmic + 74 tRNA(Thr), cytoplasmic + 76 tRNA(Asp), cytoplasmic + KLMA 50290 peptide + 65 s_1583 + 91 s_1591 in the cytoplasm. r_KLMA_50290_peptide_translation, no gene assigned.
- 3295 ATP + 6590 H2O + 3295 GTP + 58 Val-tRNA(Val) + 83 Ile-tRNA(Ile) + 154 Leu-tRNA(Leu) + 11 Trp-tRNA(Trp) + 43 Met-tRNA(Met) + 8 Cys-tRNA(Cys) + 31 His-tRNA(His) + 45 Tyr-tRNA(Tyr) + 155 Ala-tRNA(Ala) + 98 Asn-tRNA(Asn) + 111 Gln-tRNA(Gln) + 77 Gly-tRNA(Gly) + 113 Lys-tRNA(Lys) + 50 Phe-tRNA(Phe) + 98 Pro-tRNA(Pro) + 107 Ser-tRNA(Ser) + 104 Thr-tRNA(Thr) + 95 Asp-tRNA(Asp) + 88 s_0428 + 118 s_0748 → 6590 H+ + 3295 ADP + 6590 phosphate + 3295 GDP + 58 tRNA(Val), cytoplasmic + 83 tRNA(Ile), cytoplasmic + 154 tRNA(Leu), cytoplasmic + 11 tRNA(Trp), cytoplasmic + 43 tRNA(Met), cytoplasmic + 8 tRNA(Cys), cytoplasmic + 31 tRNA(His), cytoplasmic + 45 tRNA(Tyr), cytoplasmic + 155 tRNA(Ala), cytoplasmic + 98 tRNA(Asn), cytoplasmic + 111 tRNA(Gln), cytoplasmic + 77 tRNA(Gly), cytoplasmic + 113 tRNA(Lys), cytoplasmic + 50 tRNA(Phe), cytoplasmic + 98 tRNA(Pro), cytoplasmic + 107 tRNA(Ser), cytoplasmic + 104 tRNA(Thr), cytoplasmic + 95 tRNA(Asp), cytoplasmic + KLMA 50295 peptide + 88 s_1583 + 118 s_1591 in the cytoplasm. r_KLMA_50295_peptide_translation, no gene assigned.
- 539 ATP + 1078 H2O + 539 GTP + 20 Val-tRNA(Val) + 25 Ile-tRNA(Ile) + 21 Leu-tRNA(Leu) + 3 Met-tRNA(Met) + Cys-tRNA(Cys) + 2 His-tRNA(His) + 12 Tyr-tRNA(Tyr) + 33 Ala-tRNA(Ala) + 14 Asn-tRNA(Asn) + 8 Gln-tRNA(Gln) + 20 Gly-tRNA(Gly) + 21 Lys-tRNA(Lys) + 7 Phe-tRNA(Phe) + 9 Pro-tRNA(Pro) + 11 Ser-tRNA(Ser) + 17 Thr-tRNA(Thr) + 16 Asp-tRNA(Asp) + 12 s_0428 + 17 s_0748 → 1078 H+ + 539 ADP + 1078 phosphate + 539 GDP + 20 tRNA(Val), cytoplasmic + 25 tRNA(Ile), cytoplasmic + 21 tRNA(Leu), cytoplasmic + 3 tRNA(Met), cytoplasmic + tRNA(Cys), cytoplasmic + 2 tRNA(His), cytoplasmic + 12 tRNA(Tyr), cytoplasmic + 33 tRNA(Ala), cytoplasmic + 14 tRNA(Asn), cytoplasmic + 8 tRNA(Gln), cytoplasmic + 20 tRNA(Gly), cytoplasmic + 21 tRNA(Lys), cytoplasmic + 7 tRNA(Phe), cytoplasmic + 9 tRNA(Pro), cytoplasmic + 11 tRNA(Ser), cytoplasmic + 17 tRNA(Thr), cytoplasmic + 16 tRNA(Asp), cytoplasmic + KLMA 50296 peptide + 12 s_1583 + 17 s_1591 in the cytoplasm. r_KLMA_50296_peptide_translation, no gene assigned.
- 1153 ATP + 2306 H2O + 1153 GTP + 48 Val-tRNA(Val) + 38 Ile-tRNA(Ile) + 50 Leu-tRNA(Leu) + Trp-tRNA(Trp) + 14 Met-tRNA(Met) + 6 Cys-tRNA(Cys) + 15 His-tRNA(His) + 21 Tyr-tRNA(Tyr) + 45 Ala-tRNA(Ala) + 26 Asn-tRNA(Asn) + 16 Gln-tRNA(Gln) + 42 Gly-tRNA(Gly) + 31 Lys-tRNA(Lys) + 25 Phe-tRNA(Phe) + 24 Pro-tRNA(Pro) + 49 Ser-tRNA(Ser) + 29 Thr-tRNA(Thr) + 33 Asp-tRNA(Asp) + 30 s_0428 + 33 s_0748 → 2306 H+ + 1153 ADP + 2306 phosphate + 1153 GDP + 48 tRNA(Val), cytoplasmic + 38 tRNA(Ile), cytoplasmic + 50 tRNA(Leu), cytoplasmic + tRNA(Trp), cytoplasmic + 14 tRNA(Met), cytoplasmic + 6 tRNA(Cys), cytoplasmic + 15 tRNA(His), cytoplasmic + 21 tRNA(Tyr), cytoplasmic + 45 tRNA(Ala), cytoplasmic + 26 tRNA(Asn), cytoplasmic + 16 tRNA(Gln), cytoplasmic + 42 tRNA(Gly), cytoplasmic + 31 tRNA(Lys), cytoplasmic + 25 tRNA(Phe), cytoplasmic + 24 tRNA(Pro), cytoplasmic + 49 tRNA(Ser), cytoplasmic + 29 tRNA(Thr), cytoplasmic + 33 tRNA(Asp), cytoplasmic + KLMA 50297 peptide + 30 s_1583 + 33 s_1591 in the cytoplasm. r_KLMA_50297_peptide_translation, no gene assigned.
- 1187 ATP + 2374 H2O + 1187 GTP + 42 Val-tRNA(Val) + 36 Ile-tRNA(Ile) + 48 Leu-tRNA(Leu) + 5 Trp-tRNA(Trp) + 12 Met-tRNA(Met) + 11 Cys-tRNA(Cys) + 16 His-tRNA(His) + 11 Tyr-tRNA(Tyr) + 41 Ala-tRNA(Ala) + 37 Asn-tRNA(Asn) + 18 Gln-tRNA(Gln) + 49 Gly-tRNA(Gly) + 40 Lys-tRNA(Lys) + 26 Phe-tRNA(Phe) + 23 Pro-tRNA(Pro) + 47 Ser-tRNA(Ser) + 36 Thr-tRNA(Thr) + 36 Asp-tRNA(Asp) + 23 s_0428 + 36 s_0748 → 2374 H+ + 1187 ADP + 2374 phosphate + 1187 GDP + 42 tRNA(Val), cytoplasmic + 36 tRNA(Ile), cytoplasmic + 48 tRNA(Leu), cytoplasmic + 5 tRNA(Trp), cytoplasmic + 12 tRNA(Met), cytoplasmic + 11 tRNA(Cys), cytoplasmic + 16 tRNA(His), cytoplasmic + 11 tRNA(Tyr), cytoplasmic + 41 tRNA(Ala), cytoplasmic + 37 tRNA(Asn), cytoplasmic + 18 tRNA(Gln), cytoplasmic + 49 tRNA(Gly), cytoplasmic + 40 tRNA(Lys), cytoplasmic + 26 tRNA(Phe), cytoplasmic + 23 tRNA(Pro), cytoplasmic + 47 tRNA(Ser), cytoplasmic + 36 tRNA(Thr), cytoplasmic + 36 tRNA(Asp), cytoplasmic + KLMA 50301 peptide + 23 s_1583 + 36 s_1591 in the cytoplasm. r_KLMA_50301_peptide_translation, no gene assigned.
- 4281 ATP + 8562 H2O + 4281 GTP + 150 Val-tRNA(Val) + 136 Ile-tRNA(Ile) + 200 Leu-tRNA(Leu) + 25 Trp-tRNA(Trp) + 47 Met-tRNA(Met) + 36 Cys-tRNA(Cys) + 46 His-tRNA(His) + 61 Tyr-tRNA(Tyr) + 152 Ala-tRNA(Ala) + 93 Asn-tRNA(Asn) + 65 Gln-tRNA(Gln) + 170 Gly-tRNA(Gly) + 152 Lys-tRNA(Lys) + 77 Phe-tRNA(Phe) + 92 Pro-tRNA(Pro) + 150 Ser-tRNA(Ser) + 107 Thr-tRNA(Thr) + 140 Asp-tRNA(Asp) + 103 s_0428 + 138 s_0748 → 8562 H+ + 4281 ADP + 8562 phosphate + 4281 GDP + 150 tRNA(Val), cytoplasmic + 136 tRNA(Ile), cytoplasmic + 200 tRNA(Leu), cytoplasmic + 25 tRNA(Trp), cytoplasmic + 47 tRNA(Met), cytoplasmic + 36 tRNA(Cys), cytoplasmic + 46 tRNA(His), cytoplasmic + 61 tRNA(Tyr), cytoplasmic + 152 tRNA(Ala), cytoplasmic + 93 tRNA(Asn), cytoplasmic + 65 tRNA(Gln), cytoplasmic + 170 tRNA(Gly), cytoplasmic + 152 tRNA(Lys), cytoplasmic + 77 tRNA(Phe), cytoplasmic + 92 tRNA(Pro), cytoplasmic + 150 tRNA(Ser), cytoplasmic + 107 tRNA(Thr), cytoplasmic + 140 tRNA(Asp), cytoplasmic + KLMA 50304 peptide + 103 s_1583 + 138 s_1591 in the cytoplasm. r_KLMA_50304_peptide_translation, no gene assigned.
- 771 ATP + 1542 H2O + 771 GTP + 44 Val-tRNA(Val) + 16 Ile-tRNA(Ile) + 24 Leu-tRNA(Leu) + 3 Trp-tRNA(Trp) + 7 Met-tRNA(Met) + 13 Cys-tRNA(Cys) + 11 His-tRNA(His) + 6 Tyr-tRNA(Tyr) + 34 Ala-tRNA(Ala) + 9 Asn-tRNA(Asn) + 11 Gln-tRNA(Gln) + 44 Gly-tRNA(Gly) + 29 Lys-tRNA(Lys) + 16 Phe-tRNA(Phe) + 12 Pro-tRNA(Pro) + 21 Ser-tRNA(Ser) + 31 Thr-tRNA(Thr) + 24 Asp-tRNA(Asp) + 10 s_0428 + 20 s_0748 → 1542 H+ + 771 ADP + 1542 phosphate + 771 GDP + 44 tRNA(Val), cytoplasmic + 16 tRNA(Ile), cytoplasmic + 24 tRNA(Leu), cytoplasmic + 3 tRNA(Trp), cytoplasmic + 7 tRNA(Met), cytoplasmic + 13 tRNA(Cys), cytoplasmic + 11 tRNA(His), cytoplasmic + 6 tRNA(Tyr), cytoplasmic + 34 tRNA(Ala), cytoplasmic + 9 tRNA(Asn), cytoplasmic + 11 tRNA(Gln), cytoplasmic + 44 tRNA(Gly), cytoplasmic + 29 tRNA(Lys), cytoplasmic + 16 tRNA(Phe), cytoplasmic + 12 tRNA(Pro), cytoplasmic + 21 tRNA(Ser), cytoplasmic + 31 tRNA(Thr), cytoplasmic + 24 tRNA(Asp), cytoplasmic + KLMA 50315 peptide + 10 s_1583 + 20 s_1591 in the cytoplasm. r_KLMA_50315_peptide_translation, no gene assigned.